One subsystem of 895 (emmaatlls/git_repository_emma), a genome-scale metabolic model of an organism or community that the file does not name: 3 reactions and 1 gene.
The model file names no subsystems; reactions are grouped by the subsystem or pathway that their identifiers have in BiGG, VMH, KEGG or MetaCyc, so a group may be only a fragment of its pathway.

1. Hydroxymethylpyrimidine kinase (CTP)
   4-Amino-5-hydroxymethyl-2-methylpyrimidine + CTP -> 4-Amino-2-methyl-5-phosphomethylpyrimidine + CDP + H+  (cytosol)
   Genes: OKGECE_02750

2. Hydroxymethylpyrimidine kinase (UTP)
   4-Amino-5-hydroxymethyl-2-methylpyrimidine + UTP -> 4-Amino-2-methyl-5-phosphomethylpyrimidine + H+ + UDP  (cytosol)
   Genes: OKGECE_02750

3. Hydroxymethylpyrimidine kinase (GTP)
   4-Amino-5-hydroxymethyl-2-methylpyrimidine + GTP -> 4-Amino-2-methyl-5-phosphomethylpyrimidine + GDP + H+  (cytosol)
   Genes: OKGECE_02750

Subsystem: Vitamins and Cofactor Biosynthesis